BiGGr 562_48222: Exchange and demand reactions
Organism: Escherichia coli (genome 562.48222)
337 reactions.

Boundary reactions, extracellular space, both ways: hydrogenphosphate; carbon dioxide; iron(3+); hydron; manganese(2+); iron(2+); D-glucopyranose; zinc(2+); magnesium(2+); cob(I)alamin(1-); calcium(2+); nickel(2+); copper(2+); selenate; cobalt(2+); water; molybdate; sulfate; ammonium; potassium(1+); sodium(1+); chloride; dioxygen; tungstate; selenite(2-).

Boundary reactions, extracellular space, leaves the system: L-methionine; L-methionine (S)-S-oxide; N-acetyl-D-glucosamine; cellobiose; (R)-carnitine; hypoxanthine; L-isoleucine zwitterion; choline; (S)-lactate; L-leucine zwitterion; D-gluconate; nitrate; L-ornithinium(1+); L-glutamine; L-proline; glycerol; D-mannopyranose; adenine; gamma-aminobutyric acid; acetate; 2-oxoglutarate(2-); L-alanine; L-argininium(1+); L-aspartate(1-); pyruvate; succinate(2-); thymidine; D-ribofuranose; L-tyrosine; cytidine; 2'-deoxycytidine; fumarate(2-); D-glucitol; L-glutamate(1-); guanine; biotinate; 1,4-butanediammonium; spermidine(3+); thymine; xanthosine; 1-(5-hydroxy-2-oxo-2,3-dihydroimidazol-4-yl)urea; uracil; L-valine zwitterion; 7H-xanthine; 2'-deoxyguanosine; aldehydo-L-arabinose; beta-D-fructofuranose; alpha-D-galactose; D-xylopyranose; 2'-deoxyuridine; formate; glycine; dihydrogen; L-lysinium(1+); L-serine; thiamine(1+); L-tryptophan zwitterion; 2'-deoxyinosine; FMN; glutathione disulfide(2-); trimethylamine N-oxide; acetaldehyde; melibiose; sucrose; alpha,alpha-trehalose; palmitoleate; (R)-lactate; myristoleate; hydrogen sulfide; glutathionate(1-); meso-2,6-diaminopimelic acid dizwitterion; N-acetyl-beta-neuraminate; adenosine 5'-monophosphate(2-); dihydroxyacetone; alpha-L-fucose; D-Methionine; L-tartrate(2-); taurine; Maltopentaose; D-glyceraldehyde; D-glucopyranuronate; NMN(-); carbamimidic acid; beta-D-fructofuranose 6-phosphate(2-); L-rhamnopyranose; tetradecanoate; glycolate; D-glucopyranose 6-phosphate(2-); 2-dehydro-3-deoxy-D-gluconate; S-methyl-L-methionine; galactarate(2-); L-idonate; 3H-indole; trans-3-coumarate; acetoacetate; N-acetyl-D-mannosamine; aldehydo-D-galacturonate; adenosine; inosine; sn-glycerol 3-phosphate(2-); butyrate; lactose; octadecanoate; nicotinate; 2'-deoxyadenosine; D-serine; alpha-D-glucosamine 6-phosphate(1-); cadaverine(2+); oleate; cyanate; D-galactonate; glycine betaine; sulfite; L-ascorbic acid; beta-alanine; agmatinium(2+); myo-inositol hexakisphosphate(12-); hydrogenphosphite; hexanoate; L-lyxopyranose; N-Acetylmuramate; decanoate; aldehydo-D-allose; octanoate; 4-(trimethylammonio)butanoate; L-xylulose; GDP(3-); GTP(4-); trimethylammonium; D-fructofuranuronate; Maltotriose; cobinamide; Aerobactin; Coprogen; methane; cobamamide; propionate; nitric oxide; Flavin adenine dinucleotide oxidized; methanol; Fe(III)dicitrate; Fe(III)hydroxamate; Ferrichrome; Fe-enterobactin; Generic ferrioxamine-Fe-III; 3'-AMP(2-); guanosine 3'-monophosphate(2-); 3'-UMP(2-); D-glycerate; (enterobacterial common antigen)x4 core oligosaccharide lipid A.

Boundary reactions, extracellular space, leaves the system: (R)-malate(2-); mercury(2+); ferroheme b(2-); methanesulfonate; 2',3'-cyclic AMP(1-); 2',3'-cyclic GMP(1-); 2',3'-cyclic UMP(1-); sulfonatoacetate; butane-1-sulfonate; ethanesulfonate; tyraminium; IMP(2-); Fe(III)hydoxamate, unloaded; 2,3-diaminopropionate; cadmium(2+); enterobactin; Ferrichrome minus Fe(III); L-cysteinylglycine zwitterion; N,N'-diacetylchitobiose; guanosine 5'-monophosphate(2-); hydrogen peroxide; uridine 5'-monophosphate(2-); pyridoxaminium(1+); fructosyllysine(1+); Phosphoethanolamine KDO(2)-lipid (A); Hepta-acylated core oligosaccharide lipid A (E. coli); ethanolaminium(1+); hexadecanoate; D-glucarate(2-); D-alanine; D-mannitol; maltose; (R)-pantothenate; L-asparagine; citrate(3-); (S)-malate(2-); nitrite; 2-ammonio-2-deoxy-D-glucopyranose; myo-inositol; L-phenylalanine zwitterion; L-threonine zwitterion; uridine; dodecanoate; D-ribofuranose 5-phosphate(2-); glycerol 2-phosphate(2-); Hepta-acylated KDO(2)-lipid (A); cytidine 5'-monophosphate(2-); Maltohexaose; cytosine; ethanol; glycerophosphatidylethanolamine; phenylacetaldehyde; L-histidine zwitterion; dimethyl sulfoxide; (S)-propane-1,2-diol; 3-phenylpropionate; N-acetyl-alpha-D-glucosamine 1-phosphate(2-); galactitol; 1-phosphonato-alpha-D-glucuronate(3-); O-phosphonato-L-threonine(2-); formaldehyde; pyridoxine; N-acetyl-alpha-D-galactosamine; sulfur dioxide; dimethyl sulfide; N-acetyl-alpha-D-galactosamine 1-phosphate(2-); hydrogen cyanide; O(4)-phosphonatotyrosine(2-); UDP-N-acetyl-alpha-D-glucosamine(2-); UDP-N-acetyl-alpha-D-galactosamine(2-); UDP-alpha-D-glucose(2-); UDP-alpha-D-galactose(2-); UDP-alpha-D-glucuronate(3-); 1,4-alpha-D-glucan; O-phosphonato-L-serine(2-); 5'-xanthylate(2-); 2'-deoxyadenosine 5'-monophosphate(2-); 2'-deoxyinosine 5'-phosphate(2-); isethionate; arsenite(3-); thiocyanate; Ferric 2,3-dihydroxybenzoylserine; Ferroxamine minus Fe(3); choline alfoscerate; sn-glycero-3-phosphoglycerol(1-); 1-(sn-glycero-3-O-phosphonato)-1D-myo-inositol; sn-glycero-3-phosphoserine(1-); 2-phenylethanaminium; 3,4-dihydroxyphenylacetaldehyde; L-cysteine zwitterion; guanosine; orotate; 2-(alpha-D-mannosyl)-D-glycerate; L-methionine (R)-S-oxide; 2'-deoxyguanosine 5'-monophosphate(2-); (4-hydroxyphenyl)acetaldehyde; 3-(3-hydroxyphenyl)propanoate; alpha-D-mannose 6-phosphate(2-); Thiosulfate; dinitrogen oxide; Maltotetraose; D-alanyl-D-alanine zwitterion; dTMP(2-); (R)-lipoic acid; pyridoxal; D-glucopyranose 1-phosphate(2-); L-prolinylglycine zwitterion; beta-D-galactose; dUMP(2-); (R)-propane-1,2-diol; superoxide; alpha-D-galactose 1-phosphate(2-); 2'-deoxycytosine 5'-monophosphate(2-); 2',3'-cyclic CMP(1-); 3'-CMP(2-); 7H-purine-2,6,8-triol; shikimate; Coprogen unloaded (no Fe(III)); silver(1+); D-cysteine zwitterion; O-acetyl-L-serine; copper(1+); aerobactinate(3-); dopaminium(1+); D-tartrate(2-); L-galactonate; L-homoserine; (S)-carnitine; L-alanine-D-glutamate-meso-2,6-diaminoheptanedioate-D-alanine; 5-dehydro-D-gluconate; L-alanine-D-glutamate-meso-2,6-diaminoheptanedioate; psicosyllysine(1+); N-Acetyl-D-glucosamine(anhydrous)N-Acetylmuramic acid; propanal; L-alanyl-D-glutamate(1-); S-methyl-5-thio-D-ribofuranose; L-alanyl-L-glutamate(1-); tetracycline zwitterion; minocycline zwitterion; hydroquinone O-beta-D-glucopyranoside; D-xylonate; (2R,4S)-2-methyltetrahydrofuran-2,3,3,4-tetrol; doxorubicin; 3-sulfopropanediol(1-); caesium(1+); Fusidic acid; methylphosphonate(1-); chloramphenicol; novobiocin; 2-deoxy-D-glucopyranose.

Boundary reactions, extracellular space, leaves the system: 6-sulfo-alpha-D-quinovose(1-); N-(4-aminobenzoyl)-L-glutamate; rifampicin; 1-O-methyl-Beta-D-glucuronate; (-)-quinic acid; 3-hydroxypropionate.

Boundary reactions, cytosol, leaves the system: S-adenosyl-4-methylthio-2-oxobutanoate; 5-deoxy-D-ribose; oxamate; ammonioacetaldehyde; p-cresol; (2R,4S)-2-methyltetrahydrofuran-2,3,3,4-tetrol.